Riboflavin metabolism in Streptococcus equi subsp. equi
Subsystem of 148942.549 (emmamglass/Bacterial_Pathogens_GENRE_Database), a genome-scale metabolic model of Streptococcus equi subsp. equi. It holds 5 reactions and 9 genes.
The model file names no subsystems; reactions are grouped by the subsystem or pathway that their identifiers have in BiGG, VMH, KEGG or MetaCyc, so a group may be only a fragment of its pathway.
Identifiers like vpn:A21D_00197 are KEGG genes, often of other species, which seem to stand in for this genome's matching genes.

reaction | equation | compartment | EC | gene rule | PMID
5-amino-6-(5-phosphoribitylamino)uracil phosphatase | H2O + 5-Amino-6--5-phosphoribitylaminouracil -> Phosphate + 4--1-D-Ribitylamino-5-aminouracil | cytosol | 3.1.3.-, 3.1.3.104 | vpn:A21D_00197 or bmet:BMMGA3_09445 or sez:Sez_0425 or jpo:G7058_09715 or bthv:CQJ30_07105 or ocn:CUC15_14390 | -
FAD nucleotidohydrolase | FAD + H2O -> FMN + AMP + 2 H+ | cytosol | 3.6.1.18, 3.6.1.9 | - | -
Fmn Hydrolase | H2O + FMN -> Phosphate + H+ + Riboflavin | cytosol | 3.1.3.-, 3.1.3.102, 3.1.3.2 | jpo:G7058_09715 | -
ATP:riboflavin 5'-phosphotransferase | ATP + Riboflavin <-> ADP + FMN | cytosol | 2.7.1.26 | seu:SEQ_1037 or clo:HMPREF0868_0253 or sbr:SY1_23010 | -
ATP:FMN adenylyltransferase | ATP + FMN -> PPi + FAD | cytosol | 2.7.7.2 | seu:SEQ_1037 or clo:HMPREF0868_0253 or sbr:SY1_23010 | -

Genes: vpn:A21D_00197, bmet:BMMGA3_09445, sez:Sez_0425, jpo:G7058_09715, bthv:CQJ30_07105, ocn:CUC15_14390, seu:SEQ_1037, clo:HMPREF0868_0253, sbr:SY1_23010